One subsystem of modelKMX_Glucoseoxidase (edkerk/pcSecYeastSpecies), a genome-scale metabolic model of an organism or community that the file does not name: 21477 reactions and 269 genes (part 79 of 103).
The model file names no subsystems; reactions are grouped by the subsystem or pathway that their identifiers have in BiGG, VMH, KEGG or MetaCyc, so a group may be only a fragment of its pathway.

reaction | equation | compartment | EC | gene rule | PMID
active diffusion: decanoate [e]=>[c] | H2O [extracellular] + decanoate [extracellular] + ATP [extracellular] => decanoate [cytoplasm] + H+ [extracellular] + phosphate [extracellular] + ADP [extracellular] | several | - | KLMA_40309 | -
active diffusion: decanoate [c]=>[e] | ATP [cytoplasm] + H2O [cytoplasm] + decanoate [cytoplasm] => H+ [cytoplasm] + ADP [cytoplasm] + phosphate [cytoplasm] + decanoate [extracellular] | several | - | KLMA_40459 | -
active diffusion: decanoate [e]=>[c] | H2O [extracellular] + decanoate [extracellular] + ATP [extracellular] => decanoate [cytoplasm] + H+ [extracellular] + phosphate [extracellular] + ADP [extracellular] | several | - | KLMA_40459 | -
active diffusion: decanoate [c]=>[e] | ATP [cytoplasm] + H2O [cytoplasm] + decanoate [cytoplasm] => H+ [cytoplasm] + ADP [cytoplasm] + phosphate [cytoplasm] + decanoate [extracellular] | several | - | KLMA_30456 | -
active diffusion: decanoate [e]=>[c] | H2O [extracellular] + decanoate [extracellular] + ATP [extracellular] => decanoate [cytoplasm] + H+ [extracellular] + phosphate [extracellular] + ADP [extracellular] | several | - | KLMA_30456 | -
active diffusion: decanoate [c]=>[e] | ATP [cytoplasm] + H2O [cytoplasm] + decanoate [cytoplasm] => H+ [cytoplasm] + ADP [cytoplasm] + phosphate [cytoplasm] + decanoate [extracellular] | several | - | KLMA_40511 | -
active diffusion: decanoate [e]=>[c] | H2O [extracellular] + decanoate [extracellular] + ATP [extracellular] => decanoate [cytoplasm] + H+ [extracellular] + phosphate [extracellular] + ADP [extracellular] | several | - | KLMA_40511 | -
active diffusion: decanoate [c]=>[e] | ATP [cytoplasm] + H2O [cytoplasm] + decanoate [cytoplasm] => H+ [cytoplasm] + ADP [cytoplasm] + phosphate [cytoplasm] + decanoate [extracellular] | several | - | KLMA_60198 | -
active diffusion: decanoate [e]=>[c] | H2O [extracellular] + decanoate [extracellular] + ATP [extracellular] => decanoate [cytoplasm] + H+ [extracellular] + phosphate [extracellular] + ADP [extracellular] | several | - | KLMA_60198 | -
active diffusion: decanoate [c]=>[e] | ATP [cytoplasm] + H2O [cytoplasm] + decanoate [cytoplasm] => H+ [cytoplasm] + ADP [cytoplasm] + phosphate [cytoplasm] + decanoate [extracellular] | several | - | KLMA_70295 | -
active diffusion: decanoate [e]=>[c] | H2O [extracellular] + decanoate [extracellular] + ATP [extracellular] => decanoate [cytoplasm] + H+ [extracellular] + phosphate [extracellular] + ADP [extracellular] | several | - | KLMA_70295 | -
active diffusion: decanoate [c]=>[e] | ATP [cytoplasm] + H2O [cytoplasm] + decanoate [cytoplasm] => H+ [cytoplasm] + ADP [cytoplasm] + phosphate [cytoplasm] + decanoate [extracellular] | several | - | KLMA_20626 | -
active diffusion: decanoate [e]=>[c] | H2O [extracellular] + decanoate [extracellular] + ATP [extracellular] => decanoate [cytoplasm] + H+ [extracellular] + phosphate [extracellular] + ADP [extracellular] | several | - | KLMA_20626 | -
active diffusion: decanoate [c]=>[e] | ATP [cytoplasm] + H2O [cytoplasm] + decanoate [cytoplasm] => H+ [cytoplasm] + ADP [cytoplasm] + phosphate [cytoplasm] + decanoate [extracellular] | several | - | KLMA_80337 | -
active diffusion: decanoate [e]=>[c] | H2O [extracellular] + decanoate [extracellular] + ATP [extracellular] => decanoate [cytoplasm] + H+ [extracellular] + phosphate [extracellular] + ADP [extracellular] | several | - | KLMA_80337 | -
active diffusion: decanoate [c]=>[e] | ATP [cytoplasm] + H2O [cytoplasm] + decanoate [cytoplasm] => H+ [cytoplasm] + ADP [cytoplasm] + phosphate [cytoplasm] + decanoate [extracellular] | several | - | KLMA_50550 | -
active diffusion: decanoate [e]=>[c] | H2O [extracellular] + decanoate [extracellular] + ATP [extracellular] => decanoate [cytoplasm] + H+ [extracellular] + phosphate [extracellular] + ADP [extracellular] | several | - | KLMA_50550 | -
active diffusion: decanoate [c]=>[e] | ATP [cytoplasm] + H2O [cytoplasm] + decanoate [cytoplasm] => H+ [cytoplasm] + ADP [cytoplasm] + phosphate [cytoplasm] + decanoate [extracellular] | several | - | KLMA_20424 | -
active diffusion: decanoate [e]=>[c] | H2O [extracellular] + decanoate [extracellular] + ATP [extracellular] => decanoate [cytoplasm] + H+ [extracellular] + phosphate [extracellular] + ADP [extracellular] | several | - | KLMA_20424 | -
active diffusion: decanoate [c]=>[m] | H2O [mitochondrion] + ATP [mitochondrion] + decanoate [cytoplasm] => H+ [mitochondrion] + ADP [mitochondrion] + phosphate [mitochondrion] + decanoate [mitochondrion] | several | - | KLMA_10257 | -
active diffusion: decanoate [m]=>[c] | H2O [mitochondrion] + ATP [mitochondrion] + decanoate [mitochondrion] => H+ [mitochondrion] + ADP [mitochondrion] + phosphate [mitochondrion] + decanoate [cytoplasm] | several | - | KLMA_80322 | -
active diffusion: decanoate [c]=>[m] | H2O [mitochondrion] + ATP [mitochondrion] + decanoate [cytoplasm] => H+ [mitochondrion] + ADP [mitochondrion] + phosphate [mitochondrion] + decanoate [mitochondrion] | several | - | KLMA_70251 | -
active diffusion: decanoate [m]=>[c] | H2O [mitochondrion] + ATP [mitochondrion] + decanoate [mitochondrion] => H+ [mitochondrion] + ADP [mitochondrion] + phosphate [mitochondrion] + decanoate [cytoplasm] | several | - | KLMA_10811 | -
active diffusion: decanoate [c]=>[m] | H2O [mitochondrion] + ATP [mitochondrion] + decanoate [cytoplasm] => H+ [mitochondrion] + ADP [mitochondrion] + phosphate [mitochondrion] + decanoate [mitochondrion] | several | - | KLMA_40573 | -
active diffusion: decanoate [m]=>[c] | H2O [mitochondrion] + ATP [mitochondrion] + decanoate [mitochondrion] => H+ [mitochondrion] + ADP [mitochondrion] + phosphate [mitochondrion] + decanoate [cytoplasm] | several | - | KLMA_20093 | -
diffusion: decanoate [c]=>[e] | decanoate [cytoplasm] => decanoate [extracellular] | several | - | KLMA_50482 | -
active diffusion: decanoate [e]=>[c] | ATP [cytoplasm] + H2O [cytoplasm] + decanoate [extracellular] => H+ [cytoplasm] + ADP [cytoplasm] + phosphate [cytoplasm] + decanoate [cytoplasm] | several | - | KLMA_10257 | -
diffusion: decanoate [c]=>[e] | decanoate [cytoplasm] => decanoate [extracellular] | several | - | KLMA_40569 | -
active diffusion: decanoate [e]=>[c] | ATP [cytoplasm] + H2O [cytoplasm] + decanoate [extracellular] => H+ [cytoplasm] + ADP [cytoplasm] + phosphate [cytoplasm] + decanoate [cytoplasm] | several | - | KLMA_70251 | -
diffusion: decanoate [c]=>[e] | decanoate [cytoplasm] => decanoate [extracellular] | several | - | KLMA_30224 | -
active diffusion: decanoate [e]=>[c] | ATP [cytoplasm] + H2O [cytoplasm] + decanoate [extracellular] => H+ [cytoplasm] + ADP [cytoplasm] + phosphate [cytoplasm] + decanoate [cytoplasm] | several | - | KLMA_40573 | -
diffusion: decanoate [c]=>[e] | decanoate [cytoplasm] => decanoate [extracellular] | several | - | KLMA_50469 | -
diffusion: decanoate [c]=>[e] | decanoate [extracellular] => decanoate [cytoplasm] | several | - | KLMA_50482 | -
diffusion: decanoate [c]=>[e] | decanoate [cytoplasm] => decanoate [extracellular] | several | - | KLMA_20433 | -
diffusion: decanoate [c]=>[e] | decanoate [extracellular] => decanoate [cytoplasm] | several | - | KLMA_40569 | -
diffusion: decanoate [c]=>[m] | decanoate [cytoplasm] => decanoate [mitochondrion] | several | - | KLMA_60104 | -
active diffusion: decanoate [m]=>[c] | H2O [mitochondrion] + ATP [mitochondrion] + decanoate [mitochondrion] => H+ [mitochondrion] + ADP [mitochondrion] + phosphate [mitochondrion] + decanoate [cytoplasm] | several | - | KLMA_50087 | -
diffusion: decanoate [m]<=>[c] | decanoate [cytoplasm] => decanoate [mitochondrion] | several | - | KLMA_50482 | -
active diffusion: decanoate [m]=>[c] | H2O [mitochondrion] + ATP [mitochondrion] + decanoate [mitochondrion] => H+ [mitochondrion] + ADP [mitochondrion] + phosphate [mitochondrion] + decanoate [cytoplasm] | several | - | KLMA_10353 | -
active diffusion: decanoate [m]=>[c] | H2O [mitochondrion] + ATP [mitochondrion] + decanoate [mitochondrion] => H+ [mitochondrion] + ADP [mitochondrion] + phosphate [mitochondrion] + decanoate [cytoplasm] | several | - | KLMA_60294 | -
active diffusion: decanoate [m]=>[c] | H2O [mitochondrion] + ATP [mitochondrion] + decanoate [mitochondrion] => H+ [mitochondrion] + ADP [mitochondrion] + phosphate [mitochondrion] + decanoate [cytoplasm] | several | - | KLMA_50195 | -
active diffusion: decanoate [m]=>[c] | H2O [mitochondrion] + ATP [mitochondrion] + decanoate [mitochondrion] => H+ [mitochondrion] + ADP [mitochondrion] + phosphate [mitochondrion] + decanoate [cytoplasm] | several | - | KLMA_20731 | -
active diffusion: decanoate [m]=>[c] | H2O [mitochondrion] + ATP [mitochondrion] + decanoate [mitochondrion] => H+ [mitochondrion] + ADP [mitochondrion] + phosphate [mitochondrion] + decanoate [cytoplasm] | several | - | KLMA_70202 | -
active diffusion: decanoate [m]=>[c] | H2O [mitochondrion] + ATP [mitochondrion] + decanoate [mitochondrion] => H+ [mitochondrion] + ADP [mitochondrion] + phosphate [mitochondrion] + decanoate [cytoplasm] | several | - | KLMA_40309 | -
active diffusion: decanoate [m]=>[c] | H2O [mitochondrion] + ATP [mitochondrion] + decanoate [mitochondrion] => H+ [mitochondrion] + ADP [mitochondrion] + phosphate [mitochondrion] + decanoate [cytoplasm] | several | - | KLMA_40459 | -
active diffusion: decanoate [m]=>[c] | H2O [mitochondrion] + ATP [mitochondrion] + decanoate [mitochondrion] => H+ [mitochondrion] + ADP [mitochondrion] + phosphate [mitochondrion] + decanoate [cytoplasm] | several | - | KLMA_30456 | -
active diffusion: decanoate [m]=>[c] | H2O [mitochondrion] + ATP [mitochondrion] + decanoate [mitochondrion] => H+ [mitochondrion] + ADP [mitochondrion] + phosphate [mitochondrion] + decanoate [cytoplasm] | several | - | KLMA_40511 | -
active diffusion: decanoate [m]=>[c] | H2O [mitochondrion] + ATP [mitochondrion] + decanoate [mitochondrion] => H+ [mitochondrion] + ADP [mitochondrion] + phosphate [mitochondrion] + decanoate [cytoplasm] | several | - | KLMA_60198 | -
active diffusion: decanoate [m]=>[c] | H2O [mitochondrion] + ATP [mitochondrion] + decanoate [mitochondrion] => H+ [mitochondrion] + ADP [mitochondrion] + phosphate [mitochondrion] + decanoate [cytoplasm] | several | - | KLMA_70295 | -
active diffusion: decanoate [m]=>[c] | H2O [mitochondrion] + ATP [mitochondrion] + decanoate [mitochondrion] => H+ [mitochondrion] + ADP [mitochondrion] + phosphate [mitochondrion] + decanoate [cytoplasm] | several | - | KLMA_20626 | -
active diffusion: decanoate [m]=>[c] | H2O [mitochondrion] + ATP [mitochondrion] + decanoate [mitochondrion] => H+ [mitochondrion] + ADP [mitochondrion] + phosphate [mitochondrion] + decanoate [cytoplasm] | several | - | KLMA_80337 | -
active diffusion: decanoate [m]=>[c] | H2O [mitochondrion] + ATP [mitochondrion] + decanoate [mitochondrion] => H+ [mitochondrion] + ADP [mitochondrion] + phosphate [mitochondrion] + decanoate [cytoplasm] | several | - | KLMA_50550 | -
active diffusion: decanoate [m]=>[c] | H2O [mitochondrion] + ATP [mitochondrion] + decanoate [mitochondrion] => H+ [mitochondrion] + ADP [mitochondrion] + phosphate [mitochondrion] + decanoate [cytoplasm] | several | - | KLMA_20424 | -
diffusion: decanoate [m]<=>[c] | decanoate [mitochondrion] => decanoate [cytoplasm] | several | - | KLMA_50482 | -
diffusion: decanoate [m]=>[c] | decanoate [mitochondrion] => decanoate [cytoplasm] | several | - | KLMA_20433 | -
diffusion: decanoate [c]=>[e] | decanoate [extracellular] => decanoate [cytoplasm] | several | - | KLMA_30224 | -
diffusion: decanoate [c]=>[e] | decanoate [extracellular] => decanoate [cytoplasm] | several | - | KLMA_50469 | -
active diffusion: episterol [c]=>[e] | ATP [cytoplasm] + H2O [cytoplasm] + episterol [cytoplasm] => H+ [cytoplasm] + ADP [cytoplasm] + phosphate [cytoplasm] + episterol [extracellular] | several | - | KLMA_20644 | -
active diffusion: episterol [e]=>[c] | ATP [cytoplasm] + H2O [cytoplasm] + episterol [extracellular] => H+ [cytoplasm] + ADP [cytoplasm] + phosphate [cytoplasm] + episterol [cytoplasm] | several | - | KLMA_10655 | -
active diffusion: episterol [c]=>[e] | ATP [cytoplasm] + H2O [cytoplasm] + episterol [cytoplasm] => H+ [cytoplasm] + ADP [cytoplasm] + phosphate [cytoplasm] + episterol [extracellular] | several | - | KLMA_50118 | -
active diffusion: episterol [e]=>[c] | ATP [cytoplasm] + H2O [cytoplasm] + episterol [extracellular] => H+ [cytoplasm] + ADP [cytoplasm] + phosphate [cytoplasm] + episterol [cytoplasm] | several | - | KLMA_40244 | -
active diffusion: episterol [c]=>[e] | ATP [cytoplasm] + H2O [cytoplasm] + episterol [cytoplasm] => H+ [cytoplasm] + ADP [cytoplasm] + phosphate [cytoplasm] + episterol [extracellular] | several | - | KLMA_70191 | -
active diffusion: episterol [e]=>[c] | ATP [cytoplasm] + H2O [cytoplasm] + episterol [extracellular] => H+ [cytoplasm] + ADP [cytoplasm] + phosphate [cytoplasm] + episterol [cytoplasm] | several | - | KLMA_40245 | -
active diffusion: episterol [c]=>[e] | ATP [cytoplasm] + H2O [cytoplasm] + episterol [cytoplasm] => H+ [cytoplasm] + ADP [cytoplasm] + phosphate [cytoplasm] + episterol [extracellular] | several | - | KLMA_10710 | -
active diffusion: episterol [e]=>[c] | ATP [cytoplasm] + H2O [cytoplasm] + episterol [extracellular] => H+ [cytoplasm] + ADP [cytoplasm] + phosphate [cytoplasm] + episterol [cytoplasm] | several | - | KLMA_10653 | -
active diffusion: episterol [c]=>[e] | ATP [cytoplasm] + H2O [cytoplasm] + episterol [cytoplasm] => H+ [cytoplasm] + ADP [cytoplasm] + phosphate [cytoplasm] + episterol [extracellular] | several | - | KLMA_50290 | -
diffusion: episterol[c]<=>[r] | episterol [cytoplasm] <=> episterol[endoplasmic reticulum] | several | - | - | -
active diffusion: ergosta-5,7,22,24(28)-tetraen-3beta-ol [c]=>[e] | ATP [cytoplasm] + H2O [cytoplasm] + ergosta-5,7,22,24(28)-tetraen-3beta-ol [cytoplasm] => H+ [cytoplasm] + ADP [cytoplasm] + phosphate [cytoplasm] + ergosta-5,7,22,24(28)-tetraen-3beta-ol [extracellular] | several | - | KLMA_20644 | -
active diffusion: ergosta-5,7,22,24(28)-tetraen-3beta-ol [e]=>[c] | ATP [cytoplasm] + H2O [cytoplasm] + ergosta-5,7,22,24(28)-tetraen-3beta-ol [extracellular] => H+ [cytoplasm] + ADP [cytoplasm] + phosphate [cytoplasm] + ergosta-5,7,22,24(28)-tetraen-3beta-ol [cytoplasm] | several | - | KLMA_10655 | -
active diffusion: ergosta-5,7,22,24(28)-tetraen-3beta-ol [c]=>[e] | ATP [cytoplasm] + H2O [cytoplasm] + ergosta-5,7,22,24(28)-tetraen-3beta-ol [cytoplasm] => H+ [cytoplasm] + ADP [cytoplasm] + phosphate [cytoplasm] + ergosta-5,7,22,24(28)-tetraen-3beta-ol [extracellular] | several | - | KLMA_50118 | -
active diffusion: ergosta-5,7,22,24(28)-tetraen-3beta-ol [e]=>[c] | ATP [cytoplasm] + H2O [cytoplasm] + ergosta-5,7,22,24(28)-tetraen-3beta-ol [extracellular] => H+ [cytoplasm] + ADP [cytoplasm] + phosphate [cytoplasm] + ergosta-5,7,22,24(28)-tetraen-3beta-ol [cytoplasm] | several | - | KLMA_40244 | -
active diffusion: ergosta-5,7,22,24(28)-tetraen-3beta-ol [c]=>[e] | ATP [cytoplasm] + H2O [cytoplasm] + ergosta-5,7,22,24(28)-tetraen-3beta-ol [cytoplasm] => H+ [cytoplasm] + ADP [cytoplasm] + phosphate [cytoplasm] + ergosta-5,7,22,24(28)-tetraen-3beta-ol [extracellular] | several | - | KLMA_70191 | -
active diffusion: ergosta-5,7,22,24(28)-tetraen-3beta-ol [e]=>[c] | ATP [cytoplasm] + H2O [cytoplasm] + ergosta-5,7,22,24(28)-tetraen-3beta-ol [extracellular] => H+ [cytoplasm] + ADP [cytoplasm] + phosphate [cytoplasm] + ergosta-5,7,22,24(28)-tetraen-3beta-ol [cytoplasm] | several | - | KLMA_40245 | -
active diffusion: ergosta-5,7,22,24(28)-tetraen-3beta-ol [c]=>[e] | ATP [cytoplasm] + H2O [cytoplasm] + ergosta-5,7,22,24(28)-tetraen-3beta-ol [cytoplasm] => H+ [cytoplasm] + ADP [cytoplasm] + phosphate [cytoplasm] + ergosta-5,7,22,24(28)-tetraen-3beta-ol [extracellular] | several | - | KLMA_10710 | -
active diffusion: ergosta-5,7,22,24(28)-tetraen-3beta-ol [e]=>[c] | ATP [cytoplasm] + H2O [cytoplasm] + ergosta-5,7,22,24(28)-tetraen-3beta-ol [extracellular] => H+ [cytoplasm] + ADP [cytoplasm] + phosphate [cytoplasm] + ergosta-5,7,22,24(28)-tetraen-3beta-ol [cytoplasm] | several | - | KLMA_10653 | -
active diffusion: ergosta-5,7,22,24(28)-tetraen-3beta-ol [c]=>[e] | ATP [cytoplasm] + H2O [cytoplasm] + ergosta-5,7,22,24(28)-tetraen-3beta-ol [cytoplasm] => H+ [cytoplasm] + ADP [cytoplasm] + phosphate [cytoplasm] + ergosta-5,7,22,24(28)-tetraen-3beta-ol [extracellular] | several | - | KLMA_50290 | -
diffusion: ergosta-5,7,22,24(28)-tetraen-3beta-ol[c]<=>[r] | ergosta-5,7,22,24(28)-tetraen-3beta-ol [cytoplasm] <=> ergosta-5,7,22,24(28)-tetraen-3beta-ol[endoplasmic reticulum] | several | - | - | -
active diffusion: ergosterol [c]=>[e] | ATP [cytoplasm] + H2O [cytoplasm] + ergosterol [cytoplasm] => H+ [cytoplasm] + ADP [cytoplasm] + phosphate [cytoplasm] + ergosterol [extracellular] | several | - | KLMA_20644 | -
active diffusion: ergosterol [e]=>[c] | ATP [cytoplasm] + H2O [cytoplasm] + ergosterol [extracellular] => H+ [cytoplasm] + ADP [cytoplasm] + phosphate [cytoplasm] + ergosterol [cytoplasm] | several | - | KLMA_10655 | -
active diffusion: ergosterol [c]=>[e] | ATP [cytoplasm] + H2O [cytoplasm] + ergosterol [cytoplasm] => H+ [cytoplasm] + ADP [cytoplasm] + phosphate [cytoplasm] + ergosterol [extracellular] | several | - | KLMA_50118 | -
active diffusion: ergosterol [e]=>[c] | ATP [cytoplasm] + H2O [cytoplasm] + ergosterol [extracellular] => H+ [cytoplasm] + ADP [cytoplasm] + phosphate [cytoplasm] + ergosterol [cytoplasm] | several | - | KLMA_40244 | -
active diffusion: ergosterol [c]=>[e] | ATP [cytoplasm] + H2O [cytoplasm] + ergosterol [cytoplasm] => H+ [cytoplasm] + ADP [cytoplasm] + phosphate [cytoplasm] + ergosterol [extracellular] | several | - | KLMA_70191 | -
active diffusion: ergosterol [e]=>[c] | ATP [cytoplasm] + H2O [cytoplasm] + ergosterol [extracellular] => H+ [cytoplasm] + ADP [cytoplasm] + phosphate [cytoplasm] + ergosterol [cytoplasm] | several | - | KLMA_40245 | -
active diffusion: ergosterol [c]=>[e] | ATP [cytoplasm] + H2O [cytoplasm] + ergosterol [cytoplasm] => H+ [cytoplasm] + ADP [cytoplasm] + phosphate [cytoplasm] + ergosterol [extracellular] | several | - | KLMA_10710 | -
active diffusion: ergosterol [e]=>[c] | ATP [cytoplasm] + H2O [cytoplasm] + ergosterol [extracellular] => H+ [cytoplasm] + ADP [cytoplasm] + phosphate [cytoplasm] + ergosterol [cytoplasm] | several | - | KLMA_10653 | -
active diffusion: ergosterol [c]=>[e] | ATP [cytoplasm] + H2O [cytoplasm] + ergosterol [cytoplasm] => H+ [cytoplasm] + ADP [cytoplasm] + phosphate [cytoplasm] + ergosterol [extracellular] | several | - | KLMA_50290 | -
diffusion: ergosterol [e]<=>[c] | ergosterol [extracellular] => ergosterol [cytoplasm] | several | - | KLMA_50573 | -
diffusion: ergosterol [c]<=>[r] | ergosterol [cytoplasm] <=> ergosterol[endoplasmic reticulum] | several | - | - | -
diffusion: ergosterol [e]<=>[c] | ergosterol [cytoplasm] => ergosterol [extracellular] | several | - | KLMA_50573 | -
active diffusion: ethanol [c]=>[e] | ATP [cytoplasm] + H2O [cytoplasm] + ethanol [cytoplasm] => H+ [cytoplasm] + ADP [cytoplasm] + phosphate [cytoplasm] + ethanol [extracellular] | several | - | KLMA_20471 | -
active diffusion: ethanol [e]=>[c] | ATP [cytoplasm] + H2O [cytoplasm] + ethanol [extracellular] => H+ [cytoplasm] + ADP [cytoplasm] + ethanol [cytoplasm] + phosphate [cytoplasm] | several | - | KLMA_10655 | -
active diffusion: ethanol [c]=>[e] | ATP [cytoplasm] + H2O [cytoplasm] + ethanol [cytoplasm] => H+ [cytoplasm] + ADP [cytoplasm] + phosphate [cytoplasm] + ethanol [extracellular] | several | - | KLMA_10655 | -
active diffusion: ethanol [e]=>[c] | ATP [cytoplasm] + H2O [cytoplasm] + ethanol [extracellular] => H+ [cytoplasm] + ADP [cytoplasm] + ethanol [cytoplasm] + phosphate [cytoplasm] | several | - | KLMA_40244 | -
active diffusion: ethanol [c]=>[e] | ATP [cytoplasm] + H2O [cytoplasm] + ethanol [cytoplasm] => H+ [cytoplasm] + ADP [cytoplasm] + phosphate [cytoplasm] + ethanol [extracellular] | several | - | KLMA_40244 | -
active diffusion: ethanol [e]=>[c] | ATP [cytoplasm] + H2O [cytoplasm] + ethanol [extracellular] => H+ [cytoplasm] + ADP [cytoplasm] + ethanol [cytoplasm] + phosphate [cytoplasm] | several | - | KLMA_40245 | -
active diffusion: ethanol [c]=>[e] | ATP [cytoplasm] + H2O [cytoplasm] + ethanol [cytoplasm] => H+ [cytoplasm] + ADP [cytoplasm] + phosphate [cytoplasm] + ethanol [extracellular] | several | - | KLMA_40245 | -
active diffusion: ethanol [e]=>[c] | ATP [cytoplasm] + H2O [cytoplasm] + ethanol [extracellular] => H+ [cytoplasm] + ADP [cytoplasm] + ethanol [cytoplasm] + phosphate [cytoplasm] | several | - | KLMA_10653 | -
active diffusion: ethanol [c]=>[e] | ATP [cytoplasm] + H2O [cytoplasm] + ethanol [cytoplasm] => H+ [cytoplasm] + ADP [cytoplasm] + phosphate [cytoplasm] + ethanol [extracellular] | several | - | KLMA_10653 | -
antiport: ethanol vs H+ [e]<=>[c] | H+ [cytoplasm] + ethanol [extracellular] => ethanol [cytoplasm] + H+ [extracellular] | several | - | KLMA_30001 | -
antiport: ethanol vs H+ [e]<=>[c] | ethanol [cytoplasm] + H+ [extracellular] => H+ [cytoplasm] + ethanol [extracellular] | several | - | KLMA_30001 | -
antiport: ethanol vs H+ [e]<=>[c] | H+ [cytoplasm] + ethanol [extracellular] => ethanol [cytoplasm] + H+ [extracellular] | several | - | KLMA_50001 | -
antiport: ethanol vs H+ [e]<=>[c] | ethanol [cytoplasm] + H+ [extracellular] => H+ [cytoplasm] + ethanol [extracellular] | several | - | KLMA_50001 | -
antiport: ethanol vs H+ [e]<=>[c] | H+ [cytoplasm] + ethanol [extracellular] => ethanol [cytoplasm] + H+ [extracellular] | several | - | KLMA_50327 | -
antiport: ethanol vs H+ [e]<=>[c] | ethanol [cytoplasm] + H+ [extracellular] => H+ [cytoplasm] + ethanol [extracellular] | several | - | KLMA_50327 | -
antiport: ethanol vs H+ [e]<=>[c] | H+ [cytoplasm] + ethanol [extracellular] => ethanol [cytoplasm] + H+ [extracellular] | several | - | KLMA_60558 | -
antiport: ethanol vs H+ [e]<=>[c] | ethanol [cytoplasm] + H+ [extracellular] => H+ [cytoplasm] + ethanol [extracellular] | several | - | KLMA_60558 | -
antiport: ethanol vs H+ [e]<=>[c] | H+ [cytoplasm] + ethanol [extracellular] => ethanol [cytoplasm] + H+ [extracellular] | several | - | KLMA_70001 | -
antiport: ethanol vs H+ [e]<=>[c] | ethanol [cytoplasm] + H+ [extracellular] => H+ [cytoplasm] + ethanol [extracellular] | several | - | KLMA_70001 | -
antiport: ethanol vs H+ [e]<=>[c] | H+ [cytoplasm] + ethanol [extracellular] => ethanol [cytoplasm] + H+ [extracellular] | several | - | KLMA_50233 | -
antiport: ethanol vs H+ [e]<=>[c] | ethanol [cytoplasm] + H+ [extracellular] => H+ [cytoplasm] + ethanol [extracellular] | several | - | KLMA_50233 | -
antiport: ethanol vs H+ [e]<=>[c] | H+ [cytoplasm] + ethanol [extracellular] => ethanol [cytoplasm] + H+ [extracellular] | several | - | KLMA_30276 | -
antiport: ethanol vs H+ [e]<=>[c] | ethanol [cytoplasm] + H+ [extracellular] => H+ [cytoplasm] + ethanol [extracellular] | several | - | KLMA_30276 | -
antiport: ethanol vs H+ [e]<=>[c] | H+ [cytoplasm] + ethanol [extracellular] => ethanol [cytoplasm] + H+ [extracellular] | several | - | KLMA_40096 | -
antiport: ethanol vs H+ [e]<=>[c] | ethanol [cytoplasm] + H+ [extracellular] => H+ [cytoplasm] + ethanol [extracellular] | several | - | KLMA_40096 | -
antiport: ethanol vs H+ [e]<=>[c] | H+ [cytoplasm] + ethanol [extracellular] => ethanol [cytoplasm] + H+ [extracellular] | several | - | KLMA_20544 | -
antiport: ethanol vs H+ [e]<=>[c] | ethanol [cytoplasm] + H+ [extracellular] => H+ [cytoplasm] + ethanol [extracellular] | several | - | KLMA_20544 | -
antiport: ethanol vs H+ [e]<=>[c] | H+ [cytoplasm] + ethanol [extracellular] => ethanol [cytoplasm] + H+ [extracellular] | several | - | KLMA_20151 | -
antiport: ethanol vs H+ [e]<=>[c] | ethanol [cytoplasm] + H+ [extracellular] => H+ [cytoplasm] + ethanol [extracellular] | several | - | KLMA_20151 | -
antiport: ethanol vs H+ [e]<=>[c] | H+ [cytoplasm] + ethanol [extracellular] => ethanol [cytoplasm] + H+ [extracellular] | several | - | KLMA_80174 | -
antiport: ethanol vs H+ [e]<=>[c] | ethanol [cytoplasm] + H+ [extracellular] => H+ [cytoplasm] + ethanol [extracellular] | several | - | KLMA_80174 | -
antiport: ethanol vs H+ [e]<=>[c] | H+ [cytoplasm] + ethanol [extracellular] => ethanol [cytoplasm] + H+ [extracellular] | several | - | KLMA_40084 | -
antiport: ethanol vs H+ [e]<=>[c] | ethanol [cytoplasm] + H+ [extracellular] => H+ [cytoplasm] + ethanol [extracellular] | several | - | KLMA_40084 | -
antiport: ethanol vs H+ [e]<=>[c] | H+ [cytoplasm] + ethanol [extracellular] => ethanol [cytoplasm] + H+ [extracellular] | several | - | KLMA_50139 | -
antiport: ethanol vs H+ [e]<=>[c] | ethanol [cytoplasm] + H+ [extracellular] => H+ [cytoplasm] + ethanol [extracellular] | several | - | KLMA_50139 | -
antiport: ethanol vs H+ [e]<=>[c] | H+ [cytoplasm] + ethanol [extracellular] => ethanol [cytoplasm] + H+ [extracellular] | several | - | KLMA_10519 | -
antiport: ethanol vs H+ [e]<=>[c] | ethanol [cytoplasm] + H+ [extracellular] => H+ [cytoplasm] + ethanol [extracellular] | several | - | KLMA_10519 | -
antiport: ethanol vs H+ [e]<=>[c] | H+ [cytoplasm] + ethanol [extracellular] => ethanol [cytoplasm] + H+ [extracellular] | several | - | KLMA_10008 | -
antiport: ethanol vs H+ [e]<=>[c] | ethanol [cytoplasm] + H+ [extracellular] => H+ [cytoplasm] + ethanol [extracellular] | several | - | KLMA_10008 | -
antiport: ethanol vs H+ [e]<=>[c] | H+ [cytoplasm] + ethanol [extracellular] => ethanol [cytoplasm] + H+ [extracellular] | several | - | KLMA_10010 | -
antiport: ethanol vs H+ [e]<=>[c] | ethanol [cytoplasm] + H+ [extracellular] => H+ [cytoplasm] + ethanol [extracellular] | several | - | KLMA_10010 | -
antiport: ethanol vs H+ [e]<=>[c] | H+ [cytoplasm] + ethanol [extracellular] => ethanol [cytoplasm] + H+ [extracellular] | several | - | KLMA_40087 | -
antiport: ethanol vs H+ [e]<=>[c] | ethanol [cytoplasm] + H+ [extracellular] => H+ [cytoplasm] + ethanol [extracellular] | several | - | KLMA_40087 | -
antiport: ethanol vs H+ [e]<=>[c] | H+ [cytoplasm] + ethanol [extracellular] => ethanol [cytoplasm] + H+ [extracellular] | several | - | KLMA_10789 | -
antiport: ethanol vs H+ [e]<=>[c] | ethanol [cytoplasm] + H+ [extracellular] => H+ [cytoplasm] + ethanol [extracellular] | several | - | KLMA_10789 | -
antiport: ethanol vs H+ [e]<=>[c] | H+ [cytoplasm] + ethanol [extracellular] => ethanol [cytoplasm] + H+ [extracellular] | several | - | KLMA_40627 | -
antiport: ethanol vs H+ [e]<=>[c] | ethanol [cytoplasm] + H+ [extracellular] => H+ [cytoplasm] + ethanol [extracellular] | several | - | KLMA_40627 | -
antiport: ethanol vs H+ [e]<=>[c] | H+ [cytoplasm] + ethanol [extracellular] => ethanol [cytoplasm] + H+ [extracellular] | several | - | KLMA_80071 | -
antiport: ethanol vs H+ [e]<=>[c] | ethanol [cytoplasm] + H+ [extracellular] => H+ [cytoplasm] + ethanol [extracellular] | several | - | KLMA_80071 | -
antiport: ethanol vs H+ [e]<=>[c] | H+ [cytoplasm] + ethanol [extracellular] => ethanol [cytoplasm] + H+ [extracellular] | several | - | KLMA_10009 | -
antiport: ethanol vs H+ [e]<=>[c] | ethanol [cytoplasm] + H+ [extracellular] => H+ [cytoplasm] + ethanol [extracellular] | several | - | KLMA_10009 | -
diffusion: ethanol[c]<=>[m] | ethanol [cytoplasm] <=> ethanol [mitochondrion] | several | - | - | -
active diffusion: histamine [c]=>[e] | ATP [cytoplasm] + H2O [cytoplasm] + histamine [cytoplasm] => H+ [cytoplasm] + ADP [cytoplasm] + phosphate [cytoplasm] + histamine [extracellular] | several | - | KLMA_10678 | -
antiport: H+ vs histamine [e]<=>[c] | H+ [cytoplasm] + histamine [extracellular] => H+ [extracellular] + histamine [cytoplasm] | several | - | KLMA_50139 | -
active diffusion: histamine [c]=>[e] | ATP [cytoplasm] + H2O [cytoplasm] + histamine [cytoplasm] => H+ [cytoplasm] + ADP [cytoplasm] + phosphate [cytoplasm] + histamine [extracellular] | several | - | KLMA_40176 | -
antiport: H+ vs histamine [e]<=>[c] | H+ [cytoplasm] + histamine [extracellular] => H+ [extracellular] + histamine [cytoplasm] | several | - | KLMA_10519 | -
active diffusion: histamine [c]=>[e] | ATP [cytoplasm] + H2O [cytoplasm] + histamine [cytoplasm] => H+ [cytoplasm] + ADP [cytoplasm] + phosphate [cytoplasm] + histamine [extracellular] | several | - | KLMA_10655 | -
antiport: H+ vs histamine [e]<=>[c] | H+ [cytoplasm] + histamine [extracellular] => H+ [extracellular] + histamine [cytoplasm] | several | - | KLMA_10008 | -
active diffusion: histamine [c]=>[e] | ATP [cytoplasm] + H2O [cytoplasm] + histamine [cytoplasm] => H+ [cytoplasm] + ADP [cytoplasm] + phosphate [cytoplasm] + histamine [extracellular] | several | - | KLMA_10089 | -
antiport: H+ vs histamine [e]<=>[c] | H+ [cytoplasm] + histamine [extracellular] => H+ [extracellular] + histamine [cytoplasm] | several | - | KLMA_10010 | -
active diffusion: histamine [c]=>[e] | ATP [cytoplasm] + H2O [cytoplasm] + histamine [cytoplasm] => H+ [cytoplasm] + ADP [cytoplasm] + phosphate [cytoplasm] + histamine [extracellular] | several | - | KLMA_80021 | -
antiport: H+ vs histamine [e]<=>[c] | H+ [cytoplasm] + histamine [extracellular] => H+ [extracellular] + histamine [cytoplasm] | several | - | KLMA_40087 | -
active diffusion: histamine [c]=>[e] | ATP [cytoplasm] + H2O [cytoplasm] + histamine [cytoplasm] => H+ [cytoplasm] + ADP [cytoplasm] + phosphate [cytoplasm] + histamine [extracellular] | several | - | KLMA_40244 | -
antiport: H+ vs histamine [e]<=>[c] | H+ [cytoplasm] + histamine [extracellular] => H+ [extracellular] + histamine [cytoplasm] | several | - | KLMA_40627 | -
active diffusion: histamine [c]=>[e] | ATP [cytoplasm] + H2O [cytoplasm] + histamine [cytoplasm] => H+ [cytoplasm] + ADP [cytoplasm] + phosphate [cytoplasm] + histamine [extracellular] | several | - | KLMA_40245 | -
antiport: H+ vs histamine [e]<=>[c] | H+ [cytoplasm] + histamine [extracellular] => H+ [extracellular] + histamine [cytoplasm] | several | - | KLMA_20580 | -
active diffusion: histamine [c]=>[e] | ATP [cytoplasm] + H2O [cytoplasm] + histamine [cytoplasm] => H+ [cytoplasm] + ADP [cytoplasm] + phosphate [cytoplasm] + histamine [extracellular] | several | - | KLMA_10653 | -
antiport: H+ vs histamine [e]<=>[c] | H+ [cytoplasm] + histamine [extracellular] => H+ [extracellular] + histamine [cytoplasm] | several | - | KLMA_30276 | -
active diffusion: histamine [c]=>[e] | ATP [cytoplasm] + H2O [cytoplasm] + histamine [cytoplasm] => H+ [cytoplasm] + ADP [cytoplasm] + phosphate [cytoplasm] + histamine [extracellular] | several | - | KLMA_30034 | -
antiport: H+ vs histamine [e]<=>[c] | H+ [cytoplasm] + histamine [extracellular] => H+ [extracellular] + histamine [cytoplasm] | several | - | KLMA_20151 | -
active diffusion: histamine [c]=>[e] | ATP [cytoplasm] + H2O [cytoplasm] + histamine [cytoplasm] => H+ [cytoplasm] + ADP [cytoplasm] + phosphate [cytoplasm] + histamine [extracellular] | several | - | KLMA_80415 | -
antiport: H+ vs histamine [e]<=>[c] | H+ [cytoplasm] + histamine [extracellular] => H+ [extracellular] + histamine [cytoplasm] | several | - | KLMA_40084 | -
antiport: H+ vs histamine [e]<=>[c] | H+ [extracellular] + histamine [cytoplasm] => H+ [cytoplasm] + histamine [extracellular] | several | - | KLMA_50139 | -
antiport: H+ vs histamine [e]<=>[c] | H+ [extracellular] + histamine [cytoplasm] => H+ [cytoplasm] + histamine [extracellular] | several | - | KLMA_10519 | -
antiport: H+ vs histamine [e]<=>[c] | H+ [extracellular] + histamine [cytoplasm] => H+ [cytoplasm] + histamine [extracellular] | several | - | KLMA_10008 | -
antiport: H+ vs histamine [e]<=>[c] | H+ [extracellular] + histamine [cytoplasm] => H+ [cytoplasm] + histamine [extracellular] | several | - | KLMA_10010 | -
antiport: H+ vs histamine [e]<=>[c] | H+ [extracellular] + histamine [cytoplasm] => H+ [cytoplasm] + histamine [extracellular] | several | - | KLMA_40087 | -
antiport: H+ vs histamine [e]<=>[c] | H+ [extracellular] + histamine [cytoplasm] => H+ [cytoplasm] + histamine [extracellular] | several | - | KLMA_40627 | -
antiport: H+ vs histamine [e]<=>[c] | H+ [extracellular] + histamine [cytoplasm] => H+ [cytoplasm] + histamine [extracellular] | several | - | KLMA_20580 | -
antiport: H+ vs histamine [e]<=>[c] | H+ [extracellular] + histamine [cytoplasm] => H+ [cytoplasm] + histamine [extracellular] | several | - | KLMA_30276 | -
antiport: H+ vs histamine [e]<=>[c] | H+ [extracellular] + histamine [cytoplasm] => H+ [cytoplasm] + histamine [extracellular] | several | - | KLMA_20151 | -
antiport: H+ vs histamine [e]<=>[c] | H+ [extracellular] + histamine [cytoplasm] => H+ [cytoplasm] + histamine [extracellular] | several | - | KLMA_40084 | -
diffusion: histamine [c]=>[e] | histamine [cytoplasm] => histamine [extracellular] | several | - | KLMA_40152 | -
diffusion: histamine [c]=>[e] | histamine [cytoplasm] => histamine [extracellular] | several | - | KLMA_10689 | -
diffusion: histamine [c]=>[e] | histamine [cytoplasm] => histamine [extracellular] | several | - | KLMA_50112 | -
diffusion: histamine [c]=>[e] | histamine [cytoplasm] => histamine [extracellular] | several | - | KLMA_70218 | -
diffusion: histamine [c]=>[e] | histamine [cytoplasm] => histamine [extracellular] | several | - | KLMA_10527 | -
diffusion: histamine [c]=>[e] | histamine [cytoplasm] => histamine [extracellular] | several | - | KLMA_80235 | -
active diffusion: L-arginine [c]=>[e] | ATP [cytoplasm] + H2O [cytoplasm] + L-arginine [cytoplasm] => H+ [cytoplasm] + ADP [cytoplasm] + phosphate [cytoplasm] + L-arginine [extracellular] | several | - | KLMA_20471 | -
active diffusion: L-arginine [e]=>[c] | ATP [cytoplasm] + H2O [cytoplasm] + L-arginine [extracellular] => H+ [cytoplasm] + ADP [cytoplasm] + phosphate [cytoplasm] + L-arginine [cytoplasm] | several | - | KLMA_10655 | -
active diffusion: L-arginine [c]=>[e] | ATP [cytoplasm] + H2O [cytoplasm] + L-arginine [cytoplasm] => H+ [cytoplasm] + ADP [cytoplasm] + phosphate [cytoplasm] + L-arginine [extracellular] | several | - | KLMA_10655 | -
active diffusion: L-arginine [e]=>[c] | ATP [cytoplasm] + H2O [cytoplasm] + L-arginine [extracellular] => H+ [cytoplasm] + ADP [cytoplasm] + phosphate [cytoplasm] + L-arginine [cytoplasm] | several | - | KLMA_40244 | -
active diffusion: L-arginine [c]=>[e] | ATP [cytoplasm] + H2O [cytoplasm] + L-arginine [cytoplasm] => H+ [cytoplasm] + ADP [cytoplasm] + phosphate [cytoplasm] + L-arginine [extracellular] | several | - | KLMA_40244 | -
active diffusion: L-arginine [e]=>[c] | ATP [cytoplasm] + H2O [cytoplasm] + L-arginine [extracellular] => H+ [cytoplasm] + ADP [cytoplasm] + phosphate [cytoplasm] + L-arginine [cytoplasm] | several | - | KLMA_40245 | -
active diffusion: L-arginine [c]=>[e] | ATP [cytoplasm] + H2O [cytoplasm] + L-arginine [cytoplasm] => H+ [cytoplasm] + ADP [cytoplasm] + phosphate [cytoplasm] + L-arginine [extracellular] | several | - | KLMA_40245 | -
active diffusion: L-arginine [e]=>[c] | ATP [cytoplasm] + H2O [cytoplasm] + L-arginine [extracellular] => H+ [cytoplasm] + ADP [cytoplasm] + phosphate [cytoplasm] + L-arginine [cytoplasm] | several | - | KLMA_10653 | -
active diffusion: L-arginine [c]=>[e] | ATP [cytoplasm] + H2O [cytoplasm] + L-arginine [cytoplasm] => H+ [cytoplasm] + ADP [cytoplasm] + phosphate [cytoplasm] + L-arginine [extracellular] | several | - | KLMA_10653 | -
symport: H+, L-arginine [e]=>[c] | H+ [extracellular] + L-arginine [extracellular] => H+ [cytoplasm] + L-arginine [cytoplasm] | several | - | KLMA_50040 | -
antiport: agmatine vs L-arginine [e]<=>[c] | L-arginine [cytoplasm] + agmatine [extracellular] => agmatine [cytoplasm] + L-arginine [extracellular] | several | - | KLMA_40123 | -
symport: H+, L-arginine [e]=>[c] | H+ [extracellular] + L-arginine [extracellular] => H+ [cytoplasm] + L-arginine [cytoplasm] | several | - | KLMA_10106 | -
antiport: agmatine vs L-arginine [e]<=>[c] | L-arginine [cytoplasm] + agmatine [extracellular] => agmatine [cytoplasm] + L-arginine [extracellular] | several | - | KLMA_10394 | -
symport: H+, L-arginine [e]=>[c] | H+ [extracellular] + L-arginine [extracellular] => H+ [cytoplasm] + L-arginine [cytoplasm] | several | - | KLMA_60074 | -
antiport: agmatine vs L-arginine [e]<=>[c] | L-arginine [cytoplasm] + agmatine [extracellular] => agmatine [cytoplasm] + L-arginine [extracellular] | several | - | KLMA_10071 | -
symport: H+, L-arginine [e]=>[c] | H+ [extracellular] + L-arginine [extracellular] => H+ [cytoplasm] + L-arginine [cytoplasm] | several | - | KLMA_10394 | -
antiport: agmatine vs L-arginine [e]<=>[c] | L-arginine [cytoplasm] + agmatine [extracellular] => agmatine [cytoplasm] + L-arginine [extracellular] | several | - | KLMA_80054 | -
symport: H+, L-arginine [e]=>[c] | H+ [extracellular] + L-arginine [extracellular] => H+ [cytoplasm] + L-arginine [cytoplasm] | several | - | KLMA_10071 | -
antiport: agmatine vs L-arginine [e]<=>[c] | L-arginine [cytoplasm] + agmatine [extracellular] => agmatine [cytoplasm] + L-arginine [extracellular] | several | - | KLMA_50232 | -
symport: H+, L-arginine [e]=>[c] | H+ [extracellular] + L-arginine [extracellular] => H+ [cytoplasm] + L-arginine [cytoplasm] | several | - | KLMA_80054 | -
antiport: agmatine vs L-arginine [e]<=>[c] | L-arginine [cytoplasm] + agmatine [extracellular] => agmatine [cytoplasm] + L-arginine [extracellular] | several | - | KLMA_10532 | -
symport: H+, L-arginine [e]=>[c] | H+ [extracellular] + L-arginine [extracellular] => H+ [cytoplasm] + L-arginine [cytoplasm] | several | - | KLMA_30509 | -
antiport: H+ vs L-arginine [e]<=>[c] | L-arginine [cytoplasm] + H+ [extracellular] => H+ [cytoplasm] + L-arginine [extracellular] | several | - | KLMA_70001 | -
symport: H+, L-arginine [e]=>[c] | H+ [extracellular] + L-arginine [extracellular] => H+ [cytoplasm] + L-arginine [cytoplasm] | several | - | KLMA_10107 | -
antiport: H+ vs L-arginine [e]<=>[c] | L-arginine [cytoplasm] + H+ [extracellular] => H+ [cytoplasm] + L-arginine [extracellular] | several | - | KLMA_60041 | -

Subsystem: Transport